Pathway: alpha-Linolenic acid metabolism - Saccharolobus sp. E5-1-F
KEGG pathway sule00592
Organism: Saccharolobus sp. E5-1-F (Prokaryotes > Archaea > Thermoproteota > Saccharolobus)
Projected from a reference pathway through KEGG orthologs, so not all of it need apply to this organism.
Class: Metabolism > Lipid metabolism

## Reactions
* 3-Oxo-OPC8-CoA => OPC6-CoA. OPC6-CoA + Acetyl-CoA <=> CoA + 3-Oxo-OPC8-CoA (R07891, EC 2.3.1.16). Catalysed by acetyl-CoA acyltransferase: GFS03_03000.
* 3-Oxo-OPC6-CoA => OPC4-CoA. OPC4-CoA + Acetyl-CoA <=> CoA + 3-Oxo-OPC6-CoA (R07895, EC 2.3.1.16). Catalysed by acetyl-CoA acyltransferase: GFS03_03000.
* 3-Oxo-OPC4-CoA => (+)-7-Isojasmonic acid CoA. (+)-7-Isojasmonic acid CoA + Acetyl-CoA <=> CoA + 3-Oxo-OPC4-CoA (R07899, EC 2.3.1.16). Catalysed by acetyl-CoA acyltransferase: GFS03_03000.
